One subsystem of SRR9220133.asm1 (Gibbons-Lab/2021_microbiome_course_data), a genome-scale metabolic model of an organism or community that the file does not name: 8 reactions and 7 genes.
The model file names no subsystems; reactions are grouped by the subsystem or pathway that their identifiers have in BiGG, VMH, KEGG or MetaCyc, so a group may be only a fragment of its pathway.

1. Alkaline phosphatase
   Dihydroxyacetone phosphate + H2O → Dihydroxyacetone + Phosphate  (cytosol)
   Genes: k141_129_10

2. Glycerate kinase
   ATP + (R)-Glycerate → 3-Phospho-D-glycerate + ADP + H+  (cytosol)
   Genes: k141_109_9 or k141_139_154

3. Glycerophosphodiester phosphodiesterase (Glycerophosphocholine)
   Sn-Glycero-3-phosphocholine + H2O → Choline + Glycerol 3-phosphate + H+  (extracellular space)
   Genes: k141_21_13 or k141_49_111

4. Glycerophosphodiester phosphodiesterase (Glycerophosphoethanolamine)
   Glycerophosphoglycerol + H2O → Glycerol 3-phosphate + Glycerol + H+  (extracellular space)
   Genes: k141_21_13 or k141_49_111

5. Glycerophosphodiester phosphodiesterase (Glycerophosphoserine)
   Glycerophosphoserine + H2O → Glycerol 3-phosphate + H+ + L-Serine  (extracellular space)
   Genes: k141_21_13 or k141_49_111

6. Glycerophosphodiester phosphodiesterase (Glycerophosphoglycerol)
   Glycerophosphoglycerol [extracellular space] + H2O [cytosol] → Glycerol 3-phosphate [cytosol] + Glycerol [cytosol] + H+ [cytosol]
   Genes: k141_21_13 or k141_49_111

7. Glycerol kinase (reversible)
   ATP + Glycerol → ADP + Glycerol 3-phosphate + H+  (cytosol)
   Genes: k141_95_78

8. NAD diphosphatase, peroxisomal
   H2O + NAD+ ⇌ AMP + NMN + 2 H+  (cytosol)
   Genes: k141_82_138

Subsystem: Lipid Metabolism